# Cardiolipin Biosynthesis CL(10:0/10:0/i-16:0/i-24:0) (SMP0175794, PW177486)

Organism: Homo sapiens
Category: Metabolite Pathway / Metabolic

## Description
Cardiolipin (CL) is an important component of the inner mitochondrial membrane where it constitutes about 20% of the total lipid composition. It is essential for the optimal function of numerous enzymes that are involved in mitochondrial energy metabolism (Wikipedia). Cardiolipin biosynthesis occurs mainly in the mitochondria, but there also exists an alternative synthesis route for CDP-diacylglycerol that takes place in the endoplasmic reticulum. This second route may supplement this pathway. All membrane-localized enzymes are coloured dark green in the image. First, dihydroxyacetone phosphate (or glycerone phosphate) from glycolysis is used by the cytosolic enzyme glycerol-3-phosphate dehydrogenase [NAD(+)] to synthesize sn-glycerol 3-phosphate. Second, the mitochondrial outer membrane enzyme glycerol-3-phosphate acyltransferase esterifies an acyl-group to the sn-1 position of sn-glycerol 3-phosphate to form 1-acyl-sn-glycerol 3-phosphate (lysophosphatidic acid or LPA). Third, the enzyme 1-acyl-sn-glycerol-3-phosphate acyltransferase converts LPA into phosphatidic acid (PA or 1,2-diacyl-sn-glycerol 3-phosphate) by esterifying an acyl-group to the sn-2 position of the glycerol backbone. PA is then transferred to the inner mitochondrial membrane to continue cardiolipin synthesis. Fourth, magnesium-dependent phosphatidate cytidylyltransferase catalyzes the conversion of PA into CDP-diacylglycerol. Fifth, CDP-diacylglycerol--glycerol-3-phosphate 3-phosphatidyltransferase synthesizes phosphatidylglycerophosphate (PGP). Sixth, phosphatidylglycerophosphatase and protein-tyrosine phosphatase dephosphorylates PGP to form phosphatidylglycerol (PG). Last, cardiolipin synthase catalyzes the synthesis of cardiolipin by transferring a phosphatidyl group from a second CDP-diacylglycerol to PG. It requires a divalent metal cation cofactor.

## Proteins
Glycerol-3-phosphate dehydrogenase [NAD(+)], cytoplasmic (GPD1, P21695); 1-Acyl-sn-glycerol-3-phosphate acyltransferase epsilon (AGPAT5, Q9NUQ2); Phosphatidate cytidylyltransferase 2 (CDS2, O95674); CDP-diacylglycerol--glycerol-3-phosphate 3-phosphatidyltransferase, mitochondrial (PGS1, Q32NB8); Phosphatidylglycerophosphatase and protein-tyrosine phosphatase 1 (PTPMT1, Q8WUK0); Cardiolipin synthase (CRLS1, Q9UJA2); Glycerol-3-phosphate acyltransferase

## Genes in the diagram
GPAM

## Metabolites
CDP-DG(10:0/10:0); CDP-DG(i-16:0/i-24:0); Coenzyme A; Cytidine monophosphate; Cytidine triphosphate; Decanoyl-CoA; Dihydroxyacetone phosphate; Glycerol 3-phosphate; Hydrogen Ion; LysoPA(10:0/0:0); NAD; NADH; PA(10:0/10:0); PG(16:0/16:0); PGP(10:0/10:0); Phosphate; Pyrophosphate; Water

## Reactions among these elements
1. Dihydroxyacetone phosphate + NADH => Glycerol 3-phosphate + NAD; catalysed by Glycerol-3-phosphate dehydrogenase [NAD(+)], cytoplasmic (GPD1)
2. Decanoyl-CoA + Glycerol 3-phosphate => Coenzyme A + LysoPA(10:0/0:0); catalysed by Glycerol-3-phosphate acyltransferase (GPAM), glycerol-3-phosphate acyltransferase
3. LysoPA(10:0/0:0) + Decanoyl-CoA => Coenzyme A + PA(10:0/10:0); catalysed by 1-Acyl-sn-glycerol-3-phosphate acyltransferase epsilon

## References
PMID 16678169, PMID 21173190, PMID 22409430, PMID 18238778, PMID 16460752, PMID 24549054, PMID 7772607, PMID 14702039, PMID 17974005